Oxidative phosphorylation in Pseudomonas aeruginosa UCBPP-PA14
Subsystem of aerobic_state (tracykuper/mimics), a genome-scale metabolic model of Pseudomonas aeruginosa UCBPP-PA14. It holds 5 reactions and 27 genes.

1. NADH dehydrogenase (ubiquinone-8 & 5 protons) (rxn13726), EC 1.6.5.3
   NADH [default] + 5 H+ [default] + Ubiquinone-8 [default] -> NAD [default] + Ubiquinol-8 [default] + 4 H+ [periplasm]
   Genes: nuoA and nuoB and nuoD and nuoE and nuoF and nuoG and nuoH and nuoI and nuoJ and nuoK and nuoL and nuoM and nuoN
   Note: *DDP 05/21/20 - moved extracellular hydrogen to periplasm to resolve ATP synthase loop; *JAB 04/16/14 - fixed ub8 ref; JAB 01/31/14 - switched reaction directionality to match MetaCyc

2. ATP synthase (four protons for one ATP) (rxn10042), EC 3.6.3.14
   ADP [default] + Phosphate [default] + 4 H+ [periplasm] -> H2O [default] + ATP [default] + 3 H+ [default]
   Genes: atpA and atpB and atpC and atpD and atpE and atpF and atpG and atpH and atpI
   Note: *DDP 05/21/20 - moved extracellular hydrogen to periplasm to resolve ATP synthase loop; *JAB 02/19/14 - removed PA1104 or PA1697 isozymes from ATP synthase operon

3. Inorganic diphosphatase (rxn00001), EC 3.6.1.1
   H2O + PPi -> 2 Phosphate + H+  (default)
   Genes: ppa
   Note: *PY 06/11/14 Changed number of H+ in products from 2 to 1 to fix mass imbalance.

4. cytochrome-c reductase (ubiquinone) (rxn13689), EC 1.10.2.2
   2 H+ [default] + 2 Cytochrome c3+ [default] + Ubiquinol-8 [default] <-> 2 Cytochrome c2+ [default] + Ubiquinone-8 [default] + 4 H+ [periplasm]
   Genes: PA14_57570 and PA14_57560 and PA14_57540
   Note: *DDP 05/21/20 - moved extracellular hydrogen to periplasm to resolve ATP synthase loop; *JAB 04/16/14 - fixed ub8 ref;

5. Ferrocytochrome-c:hydrogen-peroxide oxidoreductase (rxn00014), EC 1.11.1.5
   H2O2 + 2 H+ + 2 Cytochrome c2+ <-> 2 H2O + 2 Cytochrome c3+  (default)
   Genes: ccpR